SRR9222322.asm1 (Gibbons-Lab/2021_microbiome_course_data): Riboflavin metabolism
Organism: an organism or community that the file does not name
3 reactions and 4 genes.
The model file names no subsystems; reactions are grouped by the subsystem or pathway that their identifiers have in BiGG, VMH, KEGG or MetaCyc, so a group may be only a fragment of its pathway.

- FMN C17H19N4O9P + H2O -> Phosphate + Riboflavin C17H20N4O6 in the cytosol. Acid phosphatase (FMN) (EC 3.1.3.102, 3.1.3.2), encoded by k141_54_95 or k141_5_25. Rhea 35587, 35588; KEGG R00548; MetaNetX MNXR95393.
- GTP + 3 H2O -> 2 5 Diamino 6 hydroxy 4 5 phosphoribosylamino pyrimidine + Formate + 2 H+ + Diphosphate in the cytosol. GTP cyclohydrolase II, encoded by k141_28_27. MetaNetX MNXR100454.
- 2 5 Diamino 6 hydroxy 4 5 phosphoribosylamino pyrimidine + H2O + H+ -> 5-Amino-6-(5'-phosphoribosylamino)uracil + Ammonium in the cytosol. Diaminohydroxyphosphoribosylaminopyrimidine deaminase, encoded by k141_28_25. MetaNetX MNXR97430.